ecHuman-GEM-isozyme (HanhanXioyoge/ECOMAP): Reactions with no subsystem (part 93 of 94)
Organism: Homo sapiens
22044 reactions and 1890 genes.

21617. Carbonyl Reductase (NADPH), EC 1.1.1.184
   5(S)-HETE + NADP+ -> 5-oxo-ETE + H+ + NADPH  (peroxisome)
   Genes: DHRS4

21618. Carbonyl Reductase (NADPH) (reversible), EC 1.1.1.184
   5-oxo-ETE + H+ + NADPH -> 5(S)-HETE + NADP+  (peroxisome)
   Genes: DHRS4

21619. Arachidonate 12-Lipoxygenase, EC 1.13.11.31
   2 5(S)-HETE + O2 -> 2 leukotriene B4  (peroxisome)

21620. Arachidonate 12-Lipoxygenase, EC 1.13.11.31
   2 5-oxo-ETE + O2 -> 2 5-oxo-12-HETE  (peroxisome)

21621. Fe(II):oxygen oxidoreductase, EC 1.16.3.1
   4 Fe2+ + 4 H+ + O2 -> 4 Fe3+ + 2 H2O  (extracellular)
   Genes: CP

21622. MAR06395, EC 1.-.-.-
   ascorbate + 2 Fe3+ -> dehydroascorbic acid + 2 Fe2+ + 2 H+  (extracellular)
   Genes: CYBRD1

21623. Fe(II):oxygen oxidoreductase, EC 1.16.3.1
   4 Fe2+ + 4 H+ + O2 -> 4 Fe3+ + 2 H2O  (extracellular)
   Genes: HPS3

21624. Fe(II):oxygen oxidoreductase, EC 1.16.3.1
   4 Fe2+ + 4 H+ + O2 -> 4 Fe3+ + 2 H2O  (extracellular)
   Genes: FXN

21625. Fe(II):oxygen oxidoreductase, EC 1.16.3.1
   4 Fe2+ + 4 H+ + O2 -> 4 Fe3+ + 2 H2O  (extracellular)
   Genes: FTH1

21626. Fe(II):oxygen oxidoreductase, EC 1.16.3.1
   4 Fe2+ + 4 H+ + O2 -> 4 Fe3+ + 2 H2O  (extracellular)
   Genes: FTMT

21627. ATP:pyridoxal 5'-phosphotransferase, EC 2.7.1.35
   ATP + pyridoxamine -> ADP + H+ + pyridoxamine-phosphate  (cytosol)
   Genes: PDXK

21628. pyridoxamine-5'-phosphate:oxygen oxidoreductase (deaminating), EC 1.4.3.5
   H2O + O2 + pyridoxamine-phosphate -> H+ + H2O2 + NH3 + pyridoxal-phosphate  (cytosol)
   Genes: PNPO

21629. pyridoxamine-5'-phosphate phosphohydrolase, EC 3.1.3.74
   H2O + pyridoxamine-phosphate -> Pi + pyridoxamine  (cytosol)
   Genes: PHOSPHO2

21630. pyridoxamine:oxygen oxidoreductase (deaminating), EC 1.4.3.5
   H2O + O2 + pyridoxamine -> H+ + H2O2 + NH3 + pyridoxal  (cytosol)
   Genes: PNPO

21631. pyridoxamine-5'-phosphate phosphohydrolase, EC 3.1.3.74
   H2O + pyridoxamine-phosphate -> Pi + pyridoxamine  (cytosol)
   Genes: PDXP

21632. UDP-glucose 4-epimerase, EC 5.1.3.2
   UDP-galactose -> UDP-glucose  (cytosol)
   Genes: GALE

21633. ATP:thiamine diphosphotransferase, EC 2.7.6.2
   ATP + thiamin -> AMP + H+ + thiamin-PP  (cytosol)
   Genes: TPK1

21634. ATP:thiamine-diphosphate phosphotransferase, EC 2.7.6.2
   ATP + thiamin-PP -> ADP + thiamin-PPP  (cytosol)
   Genes: TPK1

21635. Thiamin-triphosphate phosphohydrolase, EC 3.6.1.28
   H2O + thiamin-PPP -> H+ + Pi + thiamin-PP  (cytosol)
   Genes: THTPA

21636. Thiamin diphosphate phosphohydrolase, EC 3.6.1.15
   H2O + thiamin-PP -> H+ + Pi + thiamin-P  (cytosol)
   Genes: NTPCR

21637. thiamin monophosphate phosphohydrolase
   H2O + thiamin-P -> Pi + thiamin  (cytosol)

21638. ATP:nicotinamide-nucleotide adenylyltransferase, EC 2.7.7.1
   ATP + H+ + nicotinate ribonucleotide -> deamido-NAD + PPi  (nucleus)
   Genes: NMNAT1

21639. ATP:nicotinamide-nucleotide adenylyltransferase (reversible), EC 2.7.7.1
   deamido-NAD + PPi -> ATP + H+ + nicotinate ribonucleotide  (nucleus)
   Genes: NMNAT1

21640. deamido-NAD+:ammonia ligase (AMP-forming), EC 6.3.5.1
   ATP + deamido-NAD + NH3 -> AMP + NAD+ + PPi  (nucleus)
   Genes: NADSYN1

21641. D-glucose-6-phosphate:NADP+ 1-oxidoreductase, EC 1.1.1.49
   glucose-6-phosphate + NADP+ -> glucono-1,5-lactone-6-phosphate + H+ + NADPH  (endoplasmic reticulum)
   Genes: G6PD

21642. 6-Phospho-D-glucono-1,5-lactone lactonohydrolase, EC 3.1.1.31
   glucono-1,5-lactone-6-phosphate + H2O -> 6-phospho-D-gluconate + H+  (endoplasmic reticulum)
   Genes: H6PD

21643. 6-phospho-D-gluconate:NADP+ 2-oxidoreductase (decarboxylating), EC 1.1.1.44
   6-phospho-D-gluconate + NADP+ -> CO2 + NADPH + ribulose-5-phosphate  (endoplasmic reticulum)
   Genes: PGD

21644. D-ribose-5-phosphate aldose-ketose-isomerase (reversible), EC 5.3.1.6
   ribulose-5-phosphate -> ribose-5-phosphate  (endoplasmic reticulum)
   Genes: RPIA

21645. D-ribose-5-phosphate aldose-ketose-isomerase, EC 5.3.1.6
   ribose-5-phosphate -> ribulose-5-phosphate  (endoplasmic reticulum)
   Genes: RPIA

21646. D-glucose-6-phosphate:NAD+ 1-oxidoreductase, EC 3.1.1.31
   glucono-1,5-lactone-6-phosphate + H+ + NADH -> glucose-6-phosphate + NAD+  (endoplasmic reticulum)
   Genes: H6PD

21647. D-Glucose-6-phosphate phosphohydrolase, EC 3.1.3.9
   glucose-6-phosphate + H2O -> glucose + Pi  (endoplasmic reticulum)
   Genes: G6PC1

21648. D-Glucose-6-phosphate phosphohydrolase, EC 3.1.3.9
   glucose-6-phosphate + H2O -> glucose + Pi  (endoplasmic reticulum)
   Genes: G6PC3

21649. D-Glucose-6-phosphate phosphohydrolase, EC 3.1.3.9
   glucose-6-phosphate + H2O -> glucose + Pi  (endoplasmic reticulum)
   Genes: G6PC2

21650. D-glucose-6-phosphate:NAD+ 1-oxidoreductase (reversible), EC 3.1.1.31
   glucose-6-phosphate + NAD+ -> glucono-1,5-lactone-6-phosphate + H+ + NADH  (endoplasmic reticulum)
   Genes: H6PD

21651. D-glucose-6-phosphate:NAD+ 1-oxidoreductase, EC 3.1.1.31
   glucono-1,5-lactone-6-phosphate + H+ + NADH -> glucose-6-phosphate + NAD+  (endoplasmic reticulum)
   Genes: PGLS

21652. D-glucose-6-phosphate:NAD+ 1-oxidoreductase (reversible), EC 3.1.1.31
   glucose-6-phosphate + NAD+ -> glucono-1,5-lactone-6-phosphate + H+ + NADH  (endoplasmic reticulum)
   Genes: PGLS

21653. MAR20020, EC 3.1.3.9, 3.1.3.58
   glucose-6-phosphate + H2O -> glucose + Pi  (endoplasmic reticulum)
   Genes: G6PC1

21654. MAR20020, EC 3.1.3.9, 3.1.3.58
   glucose-6-phosphate + H2O -> glucose + Pi  (endoplasmic reticulum)
   Genes: G6PC3

21655. Glycerone phosphate phosphohydrolase, EC 3.1.3.1
   DHAP + H2O -> glycerone + Pi  (extracellular)
   Genes: ALPL

21656. Glycerone phosphate phosphohydrolase (reversible), EC 3.1.3.1
   glycerone + Pi -> DHAP + H2O  (extracellular)
   Genes: ALPL

21657. Glycerone phosphate phosphohydrolase, EC 3.1.3.1
   DHAP + H2O -> glycerone + Pi  (extracellular)
   Genes: ALPP

21658. Glycerone phosphate phosphohydrolase (reversible), EC 3.1.3.1
   glycerone + Pi -> DHAP + H2O  (extracellular)
   Genes: ALPP

21659. Glycerone phosphate phosphohydrolase, EC 3.1.3.1
   DHAP + H2O -> glycerone + Pi  (extracellular)
   Genes: ALPG

21660. Glycerone phosphate phosphohydrolase (reversible), EC 3.1.3.1
   glycerone + Pi -> DHAP + H2O  (extracellular)
   Genes: ALPG

21661. Glycerone phosphate phosphohydrolase, EC 3.1.3.1
   DHAP + H2O -> glycerone + Pi  (extracellular)
   Genes: ALPI

21662. Glycerone phosphate phosphohydrolase (reversible), EC 3.1.3.1
   glycerone + Pi -> DHAP + H2O  (extracellular)
   Genes: ALPI

21663. ATP:glycerone phosphotransferase, EC 2.7.1.29
   ATP + glycerone -> ADP + DHAP + H+  (extracellular)
   Genes: TKFC

21664. MAR04540_EXP_1, EC 4.2.1.96
   4alpha-hydroxytetrahydrobiopterin -> H2O + O2-4a-cyclic-tetrahydrobiopterin  (nucleus)
   Genes: PCBD2

21665. (reversible), EC 4.2.1.96
   H2O + O2-4a-cyclic-tetrahydrobiopterin -> 4alpha-hydroxytetrahydrobiopterin  (nucleus)
   Genes: PCBD2

21666. MAR04540_EXP_2, EC 4.2.1.96
   4alpha-hydroxytetrahydrobiopterin -> H2O + O2-4a-cyclic-tetrahydrobiopterin  (nucleus)
   Genes: PCBD1

21667. (reversible), EC 4.2.1.96
   H2O + O2-4a-cyclic-tetrahydrobiopterin -> 4alpha-hydroxytetrahydrobiopterin  (nucleus)
   Genes: PCBD1

21668. 4a-hydroxytetrahydrobiopterin hydro-lyase, EC 4.2.1.96
   4alpha-hydroxytetrahydrobiopterin -> H2O + quinonoid dihydrobiopterin  (nucleus)
   Genes: PCBD2

21669. (reversible), EC 4.2.1.96
   quinonoid dihydrobiopterin -> O2-4a-cyclic-tetrahydrobiopterin  (nucleus)
   Genes: PCBD2

21670. MAR04542_EXP_1, EC 4.2.1.96
   O2-4a-cyclic-tetrahydrobiopterin -> quinonoid dihydrobiopterin  (nucleus)
   Genes: PCBD2

21671. (reversible), EC 4.2.1.96
   quinonoid dihydrobiopterin -> O2-4a-cyclic-tetrahydrobiopterin  (nucleus)
   Genes: PCBD1

21672. MAR04542_EXP_2, EC 4.2.1.96
   O2-4a-cyclic-tetrahydrobiopterin -> quinonoid dihydrobiopterin  (nucleus)
   Genes: PCBD1

21673. 4a-hydroxytetrahydrobiopterin hydro-lyase (reversible), EC 4.2.1.96
   H2O + quinonoid dihydrobiopterin -> 4alpha-hydroxytetrahydrobiopterin  (nucleus)
   Genes: PCBD2

21674. 4a-hydroxytetrahydrobiopterin hydro-lyase, EC 4.2.1.96
   4alpha-hydroxytetrahydrobiopterin -> H2O + quinonoid dihydrobiopterin  (nucleus)
   Genes: PCBD1

21675. 4a-hydroxytetrahydrobiopterin hydro-lyase (reversible), EC 4.2.1.96
   H2O + quinonoid dihydrobiopterin -> 4alpha-hydroxytetrahydrobiopterin  (nucleus)
   Genes: PCBD1

21676. Phenylacetaldehyde:NAD+ oxidoreductase, EC 1.2.1.5, 1.2.1.39
   H2O + NAD+ + phenylacetaldehyde -> 2 H+ + NADH + phenylacetate  (mitochondria)
   Genes: ALDH3B1

21677. Aldehyde:NADP+ oxidoreductase, EC 1.2.1.5
   2 H+ + NADPH + phenylacetate -> H2O + NADP+ + phenylacetaldehyde  (mitochondria)
   Genes: ALDH3B1

21678. Phenylacetaldehyde:NAD+ oxidoreductase, EC 1.2.1.5, 1.2.1.39
   H2O + NAD+ + phenylacetaldehyde -> 2 H+ + NADH + phenylacetate  (mitochondria)
   Genes: ALDH3A1

21679. Aldehyde:NADP+ oxidoreductase, EC 1.2.1.5
   2 H+ + NADPH + phenylacetate -> H2O + NADP+ + phenylacetaldehyde  (mitochondria)
   Genes: ALDH3A1

21680. Phenylacetaldehyde:NAD+ oxidoreductase, EC 1.2.1.5, 1.2.1.39
   H2O + NAD+ + phenylacetaldehyde -> 2 H+ + NADH + phenylacetate  (mitochondria)
   Genes: ALDH3B2

21681. Aldehyde:NADP+ oxidoreductase, EC 1.2.1.5
   2 H+ + NADPH + phenylacetate -> H2O + NADP+ + phenylacetaldehyde  (mitochondria)
   Genes: ALDH3B2

21682. Phenylacetaldehyde:NAD+ oxidoreductase, EC 1.2.1.5, 1.2.1.39
   H2O + NAD+ + phenylacetaldehyde -> 2 H+ + NADH + phenylacetate  (mitochondria)
   Genes: ALDH1A3

21683. Aldehyde:NADP+ oxidoreductase, EC 1.2.1.5
   2 H+ + NADPH + phenylacetate -> H2O + NADP+ + phenylacetaldehyde  (mitochondria)
   Genes: ALDH1A3

21684. Aldehyde:NADP+ oxidoreductase (reversible), EC 1.2.1.5
   H2O + NADP+ + phenylacetaldehyde -> 2 H+ + NADPH + phenylacetate  (mitochondria)
   Genes: ALDH3B1

21685. Phenylacetate Coenzyme A Ligase, Mitochondrial
   ATP + CoA + phenylacetate -> AMP + phenylacetyl-CoA + PPi  (mitochondria)

21686. Aldehyde:NADP+ oxidoreductase (reversible), EC 1.2.1.5
   H2O + NADP+ + phenylacetaldehyde -> 2 H+ + NADPH + phenylacetate  (mitochondria)
   Genes: ALDH3A1

21687. Aldehyde:NADP+ oxidoreductase (reversible), EC 1.2.1.5
   H2O + NADP+ + phenylacetaldehyde -> 2 H+ + NADPH + phenylacetate  (mitochondria)
   Genes: ALDH3B2

21688. Aldehyde:NADP+ oxidoreductase (reversible), EC 1.2.1.5
   H2O + NADP+ + phenylacetaldehyde -> 2 H+ + NADPH + phenylacetate  (mitochondria)
   Genes: ALDH1A3

21689. ATP:pantothenate 4'-phosphotransferase, EC 2.7.1.33
   (R)-4-phosphopantothenoyl-cysteine + ADP + H+ -> ATP + N-pantothenoylcysteine  (mitochondria)
   Genes: PANK3

21690. ATP:pantothenate 4'-phosphotransferase (reversible), EC 2.7.1.33
   ATP + N-pantothenoylcysteine -> (R)-4-phosphopantothenoyl-cysteine + ADP + H+  (mitochondria)
   Genes: PANK3

21691. ATP:pantothenate 4'-phosphotransferase, EC 2.7.1.33
   (R)-4-phosphopantothenoyl-cysteine + ADP + H+ -> ATP + N-pantothenoylcysteine  (mitochondria)
   Genes: PANK2

21692. ATP:pantothenate 4'-phosphotransferase (reversible), EC 2.7.1.33
   ATP + N-pantothenoylcysteine -> (R)-4-phosphopantothenoyl-cysteine + ADP + H+  (mitochondria)
   Genes: PANK2

21693. ATP:pantothenate 4'-phosphotransferase, EC 2.7.1.33
   (R)-4-phosphopantothenoyl-cysteine + ADP + H+ -> ATP + N-pantothenoylcysteine  (mitochondria)
   Genes: PANK1

21694. ATP:pantothenate 4'-phosphotransferase (reversible), EC 2.7.1.33
   ATP + N-pantothenoylcysteine -> (R)-4-phosphopantothenoyl-cysteine + ADP + H+  (mitochondria)
   Genes: PANK1

21695. N-[(R)-4'-Phosphopantothenoyl]-L-cysteine carboxy-lyase, EC 4.1.1.36
   (R)-4-phosphopantothenoyl-cysteine + H+ -> CO2 + phosphopantetheine  (mitochondria)
   Genes: PPCDC

21696. L-2-aminoadipate-6-semialdehyde:NAD+ 6-oxidoreductase, EC 1.2.1.31
   2-aminoadipate 6-semialdehyde + H2O + NAD+ -> 2 H+ + L-2-aminoadipate + NADH  (cytosol)
   Genes: ALDH7A1

21697. (S)-2-amino-6-oxohexanoate hydro-lyase (spontaneous), EC 1.14.17.1
   1-piperideine-6-carboxylate + H+ + H2O -> 2-aminoadipate 6-semialdehyde  (cytosol)

21698. (S)-2-amino-6-oxohexanoate hydro-lyase (spontaneous) (reversible), EC 1.14.17.1
   2-aminoadipate 6-semialdehyde -> 1-piperideine-6-carboxylate + H+ + H2O  (cytosol)

21699. MAR06518_EXP_1, EC 2.8.1.2
   hydrogen-cyanide + mercaptopyruvate -> H+ + pyruvate + thiocyanate  (cytosol)
   Genes: MPST

21700. MAR06518_EXP_2, EC 2.8.1.2
   hydrogen-cyanide + mercaptopyruvate -> H+ + pyruvate + thiocyanate  (cytosol)
   Genes: TST

21701. 3-Mercaptolactate:NAD+ oxidoreductase, EC 1.1.1.27
   3-mercaptolactate + NAD+ -> H+ + mercaptopyruvate + NADH  (cytosol)
   Genes: LDHB

21702. 3-Mercaptolactate:NAD+ oxidoreductase (reversible), EC 1.1.1.27
   H+ + mercaptopyruvate + NADH -> 3-mercaptolactate + NAD+  (cytosol)
   Genes: LDHB

21703. 3-Mercaptolactate:NAD+ oxidoreductase, EC 1.1.1.27
   3-mercaptolactate + NAD+ -> H+ + mercaptopyruvate + NADH  (cytosol)
   Genes: LDHC

21704. 3-Mercaptolactate:NAD+ oxidoreductase (reversible), EC 1.1.1.27
   H+ + mercaptopyruvate + NADH -> 3-mercaptolactate + NAD+  (cytosol)
   Genes: LDHC

21705. 3-Mercaptolactate:NAD+ oxidoreductase, EC 1.1.1.27
   3-mercaptolactate + NAD+ -> H+ + mercaptopyruvate + NADH  (cytosol)
   Genes: LDHAL6A

21706. 3-Mercaptolactate:NAD+ oxidoreductase (reversible), EC 1.1.1.27
   H+ + mercaptopyruvate + NADH -> 3-mercaptolactate + NAD+  (cytosol)
   Genes: LDHAL6A

21707. 3-Mercaptolactate:NAD+ oxidoreductase, EC 1.1.1.27
   3-mercaptolactate + NAD+ -> H+ + mercaptopyruvate + NADH  (cytosol)
   Genes: LDHAL6B

21708. 3-Mercaptolactate:NAD+ oxidoreductase (reversible), EC 1.1.1.27
   H+ + mercaptopyruvate + NADH -> 3-mercaptolactate + NAD+  (cytosol)
   Genes: LDHAL6B

21709. MAR06580_EXP_1, EC 2.7.1.68
   ATP + PI pool -> 1-phosphatidyl-1D-myo-inositol-5-phosphate + ADP + H+  (Golgi apparatus)
   Genes: PIP5K1B

21710. MAR06584_EXP_1, EC 3.1.3.67
   1-phosphatidyl-1D-myo-inositol-5-phosphate + H2O -> PI pool + Pi  (Golgi apparatus)
   Genes: TPTE2

21711. MAR06580_EXP_2, EC 2.7.1.68
   ATP + PI pool -> 1-phosphatidyl-1D-myo-inositol-5-phosphate + ADP + H+  (Golgi apparatus)
   Genes: PIP5K1A

21712. MAR06584_EXP_2, EC 3.1.3.67
   1-phosphatidyl-1D-myo-inositol-5-phosphate + H2O -> PI pool + Pi  (Golgi apparatus)
   Genes: PTEN

21713. MAR06580_EXP_3, EC 2.7.1.68
   ATP + PI pool -> 1-phosphatidyl-1D-myo-inositol-5-phosphate + ADP + H+  (Golgi apparatus)
   Genes: PIP5KL1

21714. MAR06580_EXP_4, EC 2.7.1.68
   ATP + PI pool -> 1-phosphatidyl-1D-myo-inositol-5-phosphate + ADP + H+  (Golgi apparatus)
   Genes: PIP5K1C

21715. MAR06603_EXP_1, EC 1.11.1.7
   H2O2 + urate -> alloxan + 2 H+ + urea  (extracellular)
   Genes: PRDX6

21716. (reversible), EC 1.11.1.7
   alloxan + 2 H+ + urea -> H2O2 + urate  (extracellular)
   Genes: PRDX6

21717. MAR06603_EXP_2, EC 1.11.1.7
   H2O2 + urate -> alloxan + 2 H+ + urea  (extracellular)
   Genes: EPX

21718. (reversible), EC 1.11.1.7
   alloxan + 2 H+ + urea -> H2O2 + urate  (extracellular)
   Genes: EPX

21719. MAR06603_EXP_3, EC 1.11.1.7
   H2O2 + urate -> alloxan + 2 H+ + urea  (extracellular)
   Genes: PXDN

21720. (reversible), EC 1.11.1.7
   alloxan + 2 H+ + urea -> H2O2 + urate  (extracellular)
   Genes: PXDN

21721. MAR06603_EXP_4, EC 1.11.1.7
   H2O2 + urate -> alloxan + 2 H+ + urea  (extracellular)
   Genes: LPO

21722. (reversible), EC 1.11.1.7
   alloxan + 2 H+ + urea -> H2O2 + urate  (extracellular)
   Genes: LPO

21723. MAR06841_EXP_1, EC 1.97.1.10
   3,5-diiodo-L-thyronine + iodide + NADP+ -> NADPH + triiodothyronine  (endoplasmic reticulum)
   Genes: DIO2

21724. (reversible), EC 1.97.1.10
   NADPH + triiodothyronine -> 3,5-diiodo-L-thyronine + iodide + NADP+  (endoplasmic reticulum)
   Genes: DIO2

21725. MAR06841_EXP_2, EC 1.97.1.10
   3,5-diiodo-L-thyronine + iodide + NADP+ -> NADPH + triiodothyronine  (endoplasmic reticulum)
   Genes: DIO1

21726. (reversible), EC 1.97.1.10
   NADPH + triiodothyronine -> 3,5-diiodo-L-thyronine + iodide + NADP+  (endoplasmic reticulum)
   Genes: DIO1

21727. MAR06849_EXP_1, EC 1.97.1.10
   3,5-diiodo-L-thyronine + NADPH -> 3-monoiodo-L-thyronine + iodide + NADP+  (endoplasmic reticulum)
   Genes: DIO2

21728. (reversible), EC 1.97.1.10
   3-monoiodo-L-thyronine + iodide + NADP+ -> 3,5-diiodo-L-thyronine + NADPH  (endoplasmic reticulum)
   Genes: DIO2

21729. MAR06849_EXP_2, EC 1.97.1.10
   3,5-diiodo-L-thyronine + NADPH -> 3-monoiodo-L-thyronine + iodide + NADP+  (endoplasmic reticulum)
   Genes: DIO1

21730. (reversible), EC 1.97.1.10
   3-monoiodo-L-thyronine + iodide + NADP+ -> 3,5-diiodo-L-thyronine + NADPH  (endoplasmic reticulum)
   Genes: DIO1

21731. bromobenzene, NADPH:oxygen oxidoreductase (RH-hydroxylating or -epoxidizing), EC 1.14.14.1
   bromobenzene + H+ + NADPH + O2 -> bromobenzene-3,4-oxide + H2O + NADP+  (cytosol)
   Genes: CYP3A43

21732. bromobenzene-3,4-oxide hydrolase, EC 3.3.2.9
   bromobenzene-3,4-oxide + H2O -> bromobenzene-3,4-dihydrodiol  (cytosol)
   Genes: EPHX1

21733. MAR07047
   bromobenzene-3,4-dihydrodiol -> 4-bromocatechol + 2 H+  (cytosol)

21734. MAR07046
   4-bromocatechol -> 4-bromo-3,5-cyclohexadiene-1,2-dione + 2 H+  (cytosol)

21735. MAR07043
   bromobenzene-3,4-oxide -> 4-bromophenol  (cytosol)

21736. 4-bromophenol, NADPH:oxygen oxidoreductase (RH-hydroxylating or -epoxidizing), EC 1.14.14.1
   4-bromophenol + H+ + NADPH + O2 -> 4-bromophenol-2,3-epoxide + H2O + NADP+  (cytosol)
   Genes: CYP2E1

21737. MAR07045
   4-bromophenol-2,3-epoxide -> 4-bromocatechol  (cytosol)

21738. bromobenzene, NADPH:oxygen oxidoreductase (RH-hydroxylating or -epoxidizing), EC 1.14.14.1
   bromobenzene + H+ + NADPH + O2 -> bromobenzene-3,4-oxide + H2O + NADP+  (cytosol)
   Genes: CYP2C19

21739. bromobenzene, NADPH:oxygen oxidoreductase (RH-hydroxylating or -epoxidizing), EC 1.14.14.1
   bromobenzene + H+ + NADPH + O2 -> bromobenzene-3,4-oxide + H2O + NADP+  (cytosol)
   Genes: CYP3A5

21740. bromobenzene, NADPH:oxygen oxidoreductase (RH-hydroxylating or -epoxidizing), EC 1.14.14.1
   bromobenzene + H+ + NADPH + O2 -> bromobenzene-3,4-oxide + H2O + NADP+  (cytosol)
   Genes: CYP2C18

21741. bromobenzene, NADPH:oxygen oxidoreductase (RH-hydroxylating or -epoxidizing), EC 1.14.14.1
   bromobenzene + H+ + NADPH + O2 -> bromobenzene-3,4-oxide + H2O + NADP+  (cytosol)
   Genes: CYP1B1

21742. bromobenzene, NADPH:oxygen oxidoreductase (RH-hydroxylating or -epoxidizing), EC 1.14.14.1
   bromobenzene + H+ + NADPH + O2 -> bromobenzene-3,4-oxide + H2O + NADP+  (cytosol)
   Genes: CYP2C9

21743. bromobenzene, NADPH:oxygen oxidoreductase (RH-hydroxylating or -epoxidizing), EC 1.14.14.1
   bromobenzene + H+ + NADPH + O2 -> bromobenzene-3,4-oxide + H2O + NADP+  (cytosol)
   Genes: CYP2C8

21744. bromobenzene, NADPH:oxygen oxidoreductase (RH-hydroxylating or -epoxidizing), EC 1.14.14.1
   bromobenzene + H+ + NADPH + O2 -> bromobenzene-3,4-oxide + H2O + NADP+  (cytosol)
   Genes: CYP1A1

21745. bromobenzene, NADPH:oxygen oxidoreductase (RH-hydroxylating or -epoxidizing), EC 1.14.14.1
   bromobenzene + H+ + NADPH + O2 -> bromobenzene-3,4-oxide + H2O + NADP+  (cytosol)
   Genes: CYP3A4

21746. bromobenzene, NADPH:oxygen oxidoreductase (RH-hydroxylating or -epoxidizing), EC 1.14.14.1
   bromobenzene + H+ + NADPH + O2 -> bromobenzene-3,4-oxide + H2O + NADP+  (cytosol)
   Genes: CYP3A7

21747. bromobenzene, NADPH:oxygen oxidoreductase (RH-hydroxylating or -epoxidizing), EC 1.14.14.1
   bromobenzene + H+ + NADPH + O2 -> bromobenzene-2,3-oxide + H2O + NADP+  (cytosol)
   Genes: CYP3A43

21748. bromobenzene, NADPH:oxygen oxidoreductase (RH-hydroxylating or -epoxidizing) (reversible), EC 1.14.14.1
   bromobenzene-2,3-oxide + H2O + NADP+ -> bromobenzene + H+ + NADPH + O2  (cytosol)
   Genes: CYP3A43

21749. bromobenzene, NADPH:oxygen oxidoreductase (RH-hydroxylating or -epoxidizing), EC 1.14.14.1
   bromobenzene + H+ + NADPH + O2 -> bromobenzene-2,3-oxide + H2O + NADP+  (cytosol)
   Genes: CYP2C19

21750. bromobenzene, NADPH:oxygen oxidoreductase (RH-hydroxylating or -epoxidizing) (reversible), EC 1.14.14.1
   bromobenzene-2,3-oxide + H2O + NADP+ -> bromobenzene + H+ + NADPH + O2  (cytosol)
   Genes: CYP2C19

21751. bromobenzene, NADPH:oxygen oxidoreductase (RH-hydroxylating or -epoxidizing), EC 1.14.14.1
   bromobenzene + H+ + NADPH + O2 -> bromobenzene-2,3-oxide + H2O + NADP+  (cytosol)
   Genes: CYP3A5

21752. bromobenzene, NADPH:oxygen oxidoreductase (RH-hydroxylating or -epoxidizing) (reversible), EC 1.14.14.1
   bromobenzene-2,3-oxide + H2O + NADP+ -> bromobenzene + H+ + NADPH + O2  (cytosol)
   Genes: CYP3A5

21753. bromobenzene, NADPH:oxygen oxidoreductase (RH-hydroxylating or -epoxidizing), EC 1.14.14.1
   bromobenzene + H+ + NADPH + O2 -> bromobenzene-2,3-oxide + H2O + NADP+  (cytosol)
   Genes: CYP2C18

21754. bromobenzene, NADPH:oxygen oxidoreductase (RH-hydroxylating or -epoxidizing) (reversible), EC 1.14.14.1
   bromobenzene-2,3-oxide + H2O + NADP+ -> bromobenzene + H+ + NADPH + O2  (cytosol)
   Genes: CYP2C18

21755. bromobenzene, NADPH:oxygen oxidoreductase (RH-hydroxylating or -epoxidizing), EC 1.14.14.1
   bromobenzene + H+ + NADPH + O2 -> bromobenzene-2,3-oxide + H2O + NADP+  (cytosol)
   Genes: CYP1B1

21756. bromobenzene, NADPH:oxygen oxidoreductase (RH-hydroxylating or -epoxidizing) (reversible), EC 1.14.14.1
   bromobenzene-2,3-oxide + H2O + NADP+ -> bromobenzene + H+ + NADPH + O2  (cytosol)
   Genes: CYP1B1

21757. bromobenzene, NADPH:oxygen oxidoreductase (RH-hydroxylating or -epoxidizing), EC 1.14.14.1
   bromobenzene + H+ + NADPH + O2 -> bromobenzene-2,3-oxide + H2O + NADP+  (cytosol)
   Genes: CYP2C9

21758. bromobenzene, NADPH:oxygen oxidoreductase (RH-hydroxylating or -epoxidizing) (reversible), EC 1.14.14.1
   bromobenzene-2,3-oxide + H2O + NADP+ -> bromobenzene + H+ + NADPH + O2  (cytosol)
   Genes: CYP2C9

21759. bromobenzene, NADPH:oxygen oxidoreductase (RH-hydroxylating or -epoxidizing), EC 1.14.14.1
   bromobenzene + H+ + NADPH + O2 -> bromobenzene-2,3-oxide + H2O + NADP+  (cytosol)
   Genes: CYP2C8

21760. bromobenzene, NADPH:oxygen oxidoreductase (RH-hydroxylating or -epoxidizing) (reversible), EC 1.14.14.1
   bromobenzene-2,3-oxide + H2O + NADP+ -> bromobenzene + H+ + NADPH + O2  (cytosol)
   Genes: CYP2C8

21761. bromobenzene, NADPH:oxygen oxidoreductase (RH-hydroxylating or -epoxidizing), EC 1.14.14.1
   bromobenzene + H+ + NADPH + O2 -> bromobenzene-2,3-oxide + H2O + NADP+  (cytosol)
   Genes: CYP1A1

21762. bromobenzene, NADPH:oxygen oxidoreductase (RH-hydroxylating or -epoxidizing) (reversible), EC 1.14.14.1
   bromobenzene-2,3-oxide + H2O + NADP+ -> bromobenzene + H+ + NADPH + O2  (cytosol)
   Genes: CYP1A1

21763. bromobenzene, NADPH:oxygen oxidoreductase (RH-hydroxylating or -epoxidizing), EC 1.14.14.1
   bromobenzene + H+ + NADPH + O2 -> bromobenzene-2,3-oxide + H2O + NADP+  (cytosol)
   Genes: CYP3A4

21764. bromobenzene, NADPH:oxygen oxidoreductase (RH-hydroxylating or -epoxidizing) (reversible), EC 1.14.14.1
   bromobenzene-2,3-oxide + H2O + NADP+ -> bromobenzene + H+ + NADPH + O2  (cytosol)
   Genes: CYP3A4

21765. bromobenzene, NADPH:oxygen oxidoreductase (RH-hydroxylating or -epoxidizing), EC 1.14.14.1
   bromobenzene + H+ + NADPH + O2 -> bromobenzene-2,3-oxide + H2O + NADP+  (cytosol)
   Genes: CYP3A7

21766. bromobenzene, NADPH:oxygen oxidoreductase (RH-hydroxylating or -epoxidizing) (reversible), EC 1.14.14.1
   bromobenzene-2,3-oxide + H2O + NADP+ -> bromobenzene + H+ + NADPH + O2  (cytosol)
   Genes: CYP3A7

21767. (reversible)
   bromobenzene-2,3-oxide -> 2-bromophenol  (cytosol)

21768. MAR07049
   2-bromophenol -> bromobenzene-2,3-oxide  (cytosol)

21769. 1,2-dibromoethane:glutathione ethylenetransferase (episulfonium-forming)
   1,2-dibromoethane + GSH -> glutathione episulfonium ion + 2 H+ + 2 hydrobromic acid  (cytosol)
   Genes: MGST1

21770. MAR07104
   glutathione episulfonium ion + H2O -> S-(2-hydroxyethyl)glutathione  (cytosol)

21771. 1,2-dibromoethane:glutathione ethylenetransferase (episulfonium-forming)
   1,2-dibromoethane + GSH -> glutathione episulfonium ion + 2 H+ + 2 hydrobromic acid  (cytosol)
   Genes: GSTO1

21772. 1,2-dibromoethane:glutathione ethylenetransferase (episulfonium-forming)
   1,2-dibromoethane + GSH -> glutathione episulfonium ion + 2 H+ + 2 hydrobromic acid  (cytosol)
   Genes: GSTM4

21773. 1,2-dibromoethane:glutathione ethylenetransferase (episulfonium-forming)
   1,2-dibromoethane + GSH -> glutathione episulfonium ion + 2 H+ + 2 hydrobromic acid  (cytosol)
   Genes: GSTA4

21774. 1,2-dibromoethane:glutathione ethylenetransferase (episulfonium-forming)
   1,2-dibromoethane + GSH -> glutathione episulfonium ion + 2 H+ + 2 hydrobromic acid  (cytosol)
   Genes: GSTA3

21775. 1,2-dibromoethane:glutathione ethylenetransferase (episulfonium-forming)
   1,2-dibromoethane + GSH -> glutathione episulfonium ion + 2 H+ + 2 hydrobromic acid  (cytosol)
   Genes: GSTA5

21776. 1,2-dibromoethane:glutathione ethylenetransferase (episulfonium-forming)
   1,2-dibromoethane + GSH -> glutathione episulfonium ion + 2 H+ + 2 hydrobromic acid  (cytosol)
   Genes: GSTK1

21777. 1,2-dibromoethane:glutathione ethylenetransferase (episulfonium-forming)
   1,2-dibromoethane + GSH -> glutathione episulfonium ion + 2 H+ + 2 hydrobromic acid  (cytosol)
   Genes: GSTM2

21778. 1,2-dibromoethane:glutathione ethylenetransferase (episulfonium-forming)
   1,2-dibromoethane + GSH -> glutathione episulfonium ion + 2 H+ + 2 hydrobromic acid  (cytosol)
   Genes: GSTA1

21779. 1,2-dibromoethane:glutathione ethylenetransferase (episulfonium-forming)
   1,2-dibromoethane + GSH -> glutathione episulfonium ion + 2 H+ + 2 hydrobromic acid  (cytosol)
   Genes: GSTA2

21780. 1,2-dibromoethane:glutathione ethylenetransferase (episulfonium-forming)
   1,2-dibromoethane + GSH -> glutathione episulfonium ion + 2 H+ + 2 hydrobromic acid  (cytosol)
   Genes: GSTO2

21781. 1,2-dibromoethane:glutathione ethylenetransferase (episulfonium-forming)
   1,2-dibromoethane + GSH -> glutathione episulfonium ion + 2 H+ + 2 hydrobromic acid  (cytosol)
   Genes: GSTP1

21782. 1,2-dibromoethane:glutathione ethylenetransferase (episulfonium-forming)
   1,2-dibromoethane + GSH -> glutathione episulfonium ion + 2 H+ + 2 hydrobromic acid  (cytosol)
   Genes: MGST2

21783. 1,2-dibromoethane:glutathione ethylenetransferase (episulfonium-forming)
   1,2-dibromoethane + GSH -> glutathione episulfonium ion + 2 H+ + 2 hydrobromic acid  (cytosol)
   Genes: GSTT2B

21784. 1,2-dibromoethane:glutathione ethylenetransferase (episulfonium-forming)
   1,2-dibromoethane + GSH -> glutathione episulfonium ion + 2 H+ + 2 hydrobromic acid  (cytosol)
   Genes: GSTM1

21785. 1,2-dibromoethane:glutathione ethylenetransferase (episulfonium-forming)
   1,2-dibromoethane + GSH -> glutathione episulfonium ion + 2 H+ + 2 hydrobromic acid  (cytosol)
   Genes: GSTM5

21786. 1,2-dibromoethane:glutathione ethylenetransferase (episulfonium-forming)
   1,2-dibromoethane + GSH -> glutathione episulfonium ion + 2 H+ + 2 hydrobromic acid  (cytosol)
   Genes: GSTM3

21787. 1,2-dibromoethane:glutathione ethylenetransferase (episulfonium-forming)
   1,2-dibromoethane + GSH -> glutathione episulfonium ion + 2 H+ + 2 hydrobromic acid  (cytosol)
   Genes: MGST3

21788. ATP:dIDP phosphotransferase, EC 2.7.4.6
   ADP + dITP -> ATP + dIDP  (cytosol)
   Genes: NME3

21789. ATP:dIDP phosphotransferase (reversible), EC 2.7.4.6
   ATP + dIDP -> ADP + dITP  (cytosol)
   Genes: NME3

21790. ATP:dIDP phosphotransferase, EC 2.7.4.6
   ADP + dITP -> ATP + dIDP  (cytosol)
   Genes: NME4

21791. ATP:dIDP phosphotransferase (reversible), EC 2.7.4.6
   ATP + dIDP -> ADP + dITP  (cytosol)
   Genes: NME4

21792. ATP:dIDP phosphotransferase, EC 2.7.4.6
   ADP + dITP -> ATP + dIDP  (cytosol)
   Genes: NME7

21793. ATP:dIDP phosphotransferase (reversible), EC 2.7.4.6
   ATP + dIDP -> ADP + dITP  (cytosol)
   Genes: NME7

21794. ATP:dIDP phosphotransferase, EC 2.7.4.6
   ADP + dITP -> ATP + dIDP  (cytosol)
   Genes: NME6

21795. ATP:dIDP phosphotransferase (reversible), EC 2.7.4.6
   ATP + dIDP -> ADP + dITP  (cytosol)
   Genes: NME6

21796. ATP:dIDP phosphotransferase, EC 2.7.4.6
   ADP + dITP -> ATP + dIDP  (cytosol)
   Genes: NME1

21797. ATP:dIDP phosphotransferase (reversible), EC 2.7.4.6
   ATP + dIDP -> ADP + dITP  (cytosol)
   Genes: NME1

21798. ATP:dIDP phosphotransferase, EC 2.7.4.6
   ADP + dITP -> ATP + dIDP  (cytosol)
   Genes: NME2

21799. ATP:dIDP phosphotransferase (reversible), EC 2.7.4.6
   ATP + dIDP -> ADP + dITP  (cytosol)
   Genes: NME2

21800. MAR07879, EC 3.6.1.19
   dITP + H2O -> dIMP + H+ + PPi  (cytosol)
   Genes: ITPA

21801. MAR07880, EC 3.1.3.-
   dIMP + H2O -> deoxyinosine + Pi  (cytosol)
   Genes: NT5C

21802. ATP:dIDP phosphotransferase, EC 2.7.4.6
   ADP + dITP -> ATP + dIDP  (nucleus)
   Genes: NME1

21803. ATP:dIDP phosphotransferase (reversible), EC 2.7.4.6
   ATP + dIDP -> ADP + dITP  (nucleus)
   Genes: NME1

21804. ATP:dIDP phosphotransferase, EC 2.7.4.6
   ADP + dITP -> ATP + dIDP  (nucleus)
   Genes: NME2

21805. ATP:dIDP phosphotransferase (reversible), EC 2.7.4.6
   ATP + dIDP -> ADP + dITP  (nucleus)
   Genes: NME2

21806. ATP:dCDP phosphotransferase, EC 2.7.4.6
   ADP + dCTP -> ATP + dCDP  (mitochondria)
   Genes: NME3

21807. ATP:dCDP phosphotransferase (reversible), EC 2.7.4.6
   ATP + dCDP -> ADP + dCTP  (mitochondria)
   Genes: NME3

21808. ATP:dCDP phosphotransferase, EC 2.7.4.6
   ADP + dCTP -> ATP + dCDP  (mitochondria)
   Genes: NME4

21809. ATP:dCDP phosphotransferase (reversible), EC 2.7.4.6
   ATP + dCDP -> ADP + dCTP  (mitochondria)
   Genes: NME4

21810. ATP:dCDP phosphotransferase, EC 2.7.4.6
   ADP + dCTP -> ATP + dCDP  (mitochondria)
   Genes: NME7

21811. ATP:dCDP phosphotransferase (reversible), EC 2.7.4.6
   ATP + dCDP -> ADP + dCTP  (mitochondria)
   Genes: NME7

21812. ATP:dCDP phosphotransferase, EC 2.7.4.6
   ADP + dCTP -> ATP + dCDP  (mitochondria)
   Genes: AK9

21813. ATP:dCDP phosphotransferase (reversible), EC 2.7.4.6
   ATP + dCDP -> ADP + dCTP  (mitochondria)
   Genes: AK9

21814. ATP:dCDP phosphotransferase, EC 2.7.4.6
   ADP + dCTP -> ATP + dCDP  (mitochondria)
   Genes: NME6

21815. ATP:dCDP phosphotransferase (reversible), EC 2.7.4.6
   ATP + dCDP -> ADP + dCTP  (mitochondria)
   Genes: NME6

21816. ATP:dCDP phosphotransferase, EC 2.7.4.6
   ADP + dCTP -> ATP + dCDP  (mitochondria)
   Genes: NME1

21817. ATP:dCDP phosphotransferase (reversible), EC 2.7.4.6
   ATP + dCDP -> ADP + dCTP  (mitochondria)
   Genes: NME1

21818. ATP:dCDP phosphotransferase, EC 2.7.4.6
   ADP + dCTP -> ATP + dCDP  (mitochondria)
   Genes: NME2

21819. ATP:dCDP phosphotransferase (reversible), EC 2.7.4.6
   ATP + dCDP -> ADP + dCTP  (mitochondria)
   Genes: NME2

21820. ATP:IDP phosphotransferase, EC 2.7.4.6
   ADP + ITP -> ATP + IDP  (nucleus)
   Genes: NME1

21821. ATP:IDP phosphotransferase (reversible), EC 2.7.4.6
   ATP + IDP -> ADP + ITP  (nucleus)
   Genes: NME1

21822. ATP:IDP phosphotransferase, EC 2.7.4.6
   ADP + ITP -> ATP + IDP  (nucleus)
   Genes: NME2

21823. ATP:IDP phosphotransferase (reversible), EC 2.7.4.6
   ATP + IDP -> ADP + ITP  (nucleus)
   Genes: NME2

21824. Cortisol:NADP+ 11-oxidoreductase, EC 1.1.1.146
   cortisone + H+ + NADPH -> cortisol + NADP+  (endoplasmic reticulum)
   Genes: HSD11B1

21825. Cortisol:NADP+ 11-oxidoreductase (reversible), EC 1.1.1.146
   cortisol + NADP+ -> cortisone + H+ + NADPH  (endoplasmic reticulum)
   Genes: HSD11B1

21826. Cortisol:NAD+ 11-oxidoreductase, EC 1.1.1.-
   cortisone + H+ + NADH -> cortisol + NAD+  (endoplasmic reticulum)
   Genes: HSD11B2

21827. Cortisol:NAD+ 11-oxidoreductase (reversible), EC 1.1.1.-
   cortisol + NAD+ -> cortisone + H+ + NADH  (endoplasmic reticulum)
   Genes: HSD11B2

21828. MAR08348
   D-glucurono-6,3-lactone + H+ + NADPH -> L-gulono-1,4-lactone + NADP+  (cytosol)

21829. (reversible)
   L-gulono-1,4-lactone + NADP+ -> D-glucurono-6,3-lactone + H+ + NADPH  (cytosol)

21830. D-Glucuronolactone:NAD+ oxidoreductase, EC 1.2.1.3
   D-glucurono-6,3-lactone + 2 H2O + NAD+ -> D-glucarate + 3 H+ + NADH  (cytosol)
   Genes: ALDH3A2

21831. D-Glucuronolactone:NAD+ oxidoreductase, EC 1.2.1.3
   D-glucurono-6,3-lactone + 2 H2O + NAD+ -> D-glucarate + 3 H+ + NADH  (cytosol)
   Genes: ALDH2

21832. D-Glucuronolactone:NAD+ oxidoreductase, EC 1.2.1.3
   D-glucurono-6,3-lactone + 2 H2O + NAD+ -> D-glucarate + 3 H+ + NADH  (cytosol)
   Genes: ALDH1B1

21833. D-Glucuronolactone:NAD+ oxidoreductase, EC 1.2.1.3
   D-glucurono-6,3-lactone + 2 H2O + NAD+ -> D-glucarate + 3 H+ + NADH  (cytosol)
   Genes: ALDH9A1

21834. D-Glucuronolactone:NAD+ oxidoreductase, EC 1.2.1.3
   D-glucurono-6,3-lactone + 2 H2O + NAD+ -> D-glucarate + 3 H+ + NADH  (cytosol)
   Genes: ALDH7A1

21835. MAR08427_EXP_1, EC 2.7.3.2
   ADP + creatine-phosphate + H+ -> ATP + creatine  (mitochondria)
   Genes: CKM

21836. (reversible), EC 2.7.3.2
   ATP + creatine -> ADP + creatine-phosphate + H+  (mitochondria)
   Genes: CKM

21837. MAR08427_EXP_2, EC 2.7.3.2
   ADP + creatine-phosphate + H+ -> ATP + creatine  (mitochondria)
   Genes: CKMT2

21838. (reversible), EC 2.7.3.2
   ATP + creatine -> ADP + creatine-phosphate + H+  (mitochondria)
   Genes: CKMT2

21839. MAR08427_EXP_3, EC 2.7.3.2
   ADP + creatine-phosphate + H+ -> ATP + creatine  (mitochondria)
   Genes: CKB

21840. (reversible), EC 2.7.3.2
   ATP + creatine -> ADP + creatine-phosphate + H+  (mitochondria)
   Genes: CKB

21841. MAR08427_EXP_4, EC 2.7.3.2
   ADP + creatine-phosphate + H+ -> ATP + creatine  (mitochondria)
   Genes: CKMT1A

21842. (reversible), EC 2.7.3.2
   ATP + creatine -> ADP + creatine-phosphate + H+  (mitochondria)
   Genes: CKMT1A

21843. MAR08427_EXP_5, EC 2.7.3.2
   ADP + creatine-phosphate + H+ -> ATP + creatine  (mitochondria)
   Genes: CKMT1B

21844. (reversible), EC 2.7.3.2
   ATP + creatine -> ADP + creatine-phosphate + H+  (mitochondria)
   Genes: CKMT1B

21845. ATP:deoxycitidine 5'-phosphotransferase
   ADP + dCMP + H+ -> ATP + deoxycytidine  (mitochondria)
   Genes: DCK

21846. ATP:deoxycitidine 5'-phosphotransferase (reversible)
   ATP + deoxycytidine -> ADP + dCMP + H+  (mitochondria)
   Genes: DCK

21847. Arachidonate: oxygen 12-oxidoreductase, EC 1.13.11.-
   arachidonate + O2 -> 12(R)-HPETE  (cytosol)
   Genes: ALOX12B

21848. MAR08557_EXP_1, EC 1.14.99.1
   arachidonate + H+ + NADPH + 2 O2 -> H2O + NADP+ + prostaglandin H2  (cytosol)
   Genes: PTGS2

21849. MAR08557_EXP_2, EC 1.14.99.1
   arachidonate + H+ + NADPH + 2 O2 -> H2O + NADP+ + prostaglandin H2  (cytosol)
   Genes: PTGS1

21850. ATP:cob(I)alamin Co-beta-adenosyltransferase, EC 2.5.1.17
   cob(II)alamin + NADH -> cob(I)alamin + H+ + NAD+  (mitochondria)
   Genes: MMAB

21851. ATP:cob(I)alamin Co-beta-adenosyltransferase (reversible), EC 2.5.1.17
   cob(I)alamin + H+ + NAD+ -> cob(II)alamin + NADH  (mitochondria)
   Genes: MMAB

21852. ATP:cob(I)alamin Co-beta-adenosyltransferase, EC 2.5.1.17
   cob(II)alamin + NADH -> cob(I)alamin + H+ + NAD+  (mitochondria)
   Genes: MMAA

21853. ATP:cob(I)alamin Co-beta-adenosyltransferase (reversible), EC 2.5.1.17
   cob(I)alamin + H+ + NAD+ -> cob(II)alamin + NADH  (mitochondria)
   Genes: MMAA

21854. ATP:cob(I)alamin Co-beta-adenosyltransferase, EC 2.5.1.17
   ATP + cob(I)alamin + H+ -> cobamide-coenzyme + triphosphate  (mitochondria)
   Genes: MMAB

21855. ATP:cob(I)alamin Co-beta-adenosyltransferase (reversible), EC 2.5.1.17
   cobamide-coenzyme + triphosphate -> ATP + cob(I)alamin + H+  (mitochondria)
   Genes: MMAB

21856. ATP:cob(I)alamin Co-beta-adenosyltransferase, EC 2.5.1.17
   ATP + cob(I)alamin + H+ -> cobamide-coenzyme + triphosphate  (mitochondria)
   Genes: MMAA

21857. ATP:cob(I)alamin Co-beta-adenosyltransferase (reversible), EC 2.5.1.17
   cobamide-coenzyme + triphosphate -> ATP + cob(I)alamin + H+  (mitochondria)
   Genes: MMAA

21858. Triphosphate phosphohydrolase
   H2O + triphosphate -> H+ + Pi + PPi  (mitochondria)

21859. ATP:phosphorylase-b phosphotransferase, EC 2.7.11.19
   2 [phosphorylase B] + 4 ATP -> [phosphorylase A] + 4 ADP  (cytosol)
   Genes: PHKA1 and PHKB and PHKG1

21860. [Phosphorylase a] phosphohydrolase, EC 3.1.3.17
   [phosphorylase A] + 4 H2O -> 2 [phosphorylase B] + 4 H+ + 4 Pi  (cytosol)

21861. ATP:phosphorylase-b phosphotransferase, EC 2.7.11.19
   2 [phosphorylase B] + 4 ATP -> [phosphorylase A] + 4 ADP  (cytosol)
   Genes: PHKA2

21862. ATP:phosphorylase-b phosphotransferase, EC 2.7.11.19
   2 [phosphorylase B] + 4 ATP -> [phosphorylase A] + 4 ADP  (cytosol)
   Genes: CALM2

21863. ATP:phosphorylase-b phosphotransferase, EC 2.7.11.19
   2 [phosphorylase B] + 4 ATP -> [phosphorylase A] + 4 ADP  (cytosol)
   Genes: PHKG2

21864. ATP:phosphorylase-b phosphotransferase, EC 2.7.11.19
   2 [phosphorylase B] + 4 ATP -> [phosphorylase A] + 4 ADP  (cytosol)
   Genes: CALM3

21865. ATP:phosphorylase-b phosphotransferase, EC 2.7.11.19
   2 [phosphorylase B] + 4 ATP -> [phosphorylase A] + 4 ADP  (cytosol)
   Genes: CALM1

21866. ATP:myosin-light-chain O-phosphotransferase, EC 2.7.11.18
   MAM00190c + ATP -> [myosin light chain]-phosphate + ADP  (cytosol)
   Genes: MYLK

21867. [Myosin-light-chain]-phosphate phosphohydrolase, EC 3.1.3.53
   [myosin light chain]-phosphate + H2O -> MAM00190c + H+ + Pi  (cytosol)

21868. ATP:myosin-light-chain O-phosphotransferase, EC 2.7.11.18
   MAM00190c + ATP -> [myosin light chain]-phosphate + ADP  (cytosol)
   Genes: MYLK2

21869. ATP:myosin-light-chain O-phosphotransferase, EC 2.7.11.18
   MAM00190c + ATP -> [myosin light chain]-phosphate + ADP  (cytosol)
   Genes: MYLK3

21870. ATP:myosin-light-chain O-phosphotransferase, EC 2.7.11.18
   MAM00190c + ATP -> [myosin light chain]-phosphate + ADP  (cytosol)
   Genes: MYLK4

21871. [Pyruvate dehydrogenase (lipoamide)]-phosphate phosphohydrolase, EC 3.1.3.43
   [pyruvate dehydrogenase (acetyl transferring)]-phosphate + H2O -> [pyruvate dehydrogenase (acetyl transferring)] + Pi  (cytosol)
   Genes: PDP1

21872. ATP:[pyruvate dehydrogenase (lipoamide)] phosphotransferase, EC 2.7.11.2
   [pyruvate dehydrogenase (acetyl transferring)] + ATP -> [pyruvate dehydrogenase (acetyl transferring)]-phosphate + ADP + H+  (cytosol)
   Genes: PDK4